One subsystem of EMBL GEMs Loktanella vestfoldensis SMR4r, a genome-scale metabolic model of Loktanella vestfoldensis SMR4r: 35 reactions and 27 genes.
The model file names no subsystems; reactions are grouped by the subsystem or pathway that their identifiers have in BiGG, VMH, KEGG or MetaCyc, so a group may be only a fragment of its pathway.

1. Calcium / sodium antiporter (1:1)
   Calcium [cytosol] + Sodium [periplasm] ⇌ Sodium [cytosol] + Calcium [periplasm]
   Genes: WP_087212873.1

2. Chloride transport out via proton antiport (2:1) (periplasm)
   H+ [cytosol] + 2 Chloride [periplasm] → 2 Chloride [cytosol] + H+ [periplasm]

3. Cuprous Oxidase (Cu+1), EC 1.16.3
   4 Cu+ + 4 H+ + O2 → 4 Cu2+ + 2 H2O  (periplasm)
   Genes: WP_087205726.1

4. Copper (Cu+2) ABC transporter (periplasm), EC 3.6.3.4
   ATP [cytosol] + Cu2+ [cytosol] + H2O [cytosol] → ADP [cytosol] + H+ [cytosol] + Phosphate [cytosol] + Cu2+ [periplasm]
   Genes: WP_087206179.1

5. FMNH2-dependent monooxygenase, EC 1.14.14.5
   Reduced FMN + Isethionic acid + O2 → FMN + Glycolaldehyde + H+ + H2O + Sulfite  (cytosol)
   Genes: WP_087207984.1

6. FMNH2-dependent monooxygenase (methanesulfonate), EC 1.14.14.5
   Reduced FMN + Methanesulfonate + O2 → Formaldehyde + FMN + H+ + H2O + Sulfite  (cytosol)
   Genes: WP_087207984.1

7. FMNH2-dependent monooxygenase (ethanesulfonate)
   Ethanesulfonate + Reduced FMN + O2 → Acetaldehyde + FMN + H+ + H2O + Sulfite  (cytosol)
   Genes: WP_087207984.1

8. FMNH2-dependent monooxygenase (butanesulfonate), EC 1.14.14.5
   Butanesulfonate + Reduced FMN + O2 → Butanal + FMN + H+ + H2O + Sulfite  (cytosol)
   Genes: WP_087207984.1

9. FMNH2-dependent monooxygenase (sulfoacetate)
   Reduced FMN + O2 + Sulfoacetate → FMN + Glyoxylate + H+ + H2O + Sulfite  (cytosol)
   Genes: WP_087207984.1

10. Fe-enterobactin transport via ABC system (periplasm), EC 3.6.3.34
   ATP [cytosol] + H2O [cytosol] + Fe-enterobactin [periplasm] → ADP [cytosol] + Fe-enterobactin [cytosol] + H+ [cytosol] + Phosphate [cytosol]

11. Fe-enterobactin reduction (Fe(III)-unloading)
   Flavin adenine dinucleotide reduced + 2 Fe-enterobactin → 2 Enterochelin + Flavin adenine dinucleotide oxidized + 2 Fe2+ + 2 H+  (cytosol)

12. Iron (Fe+2) transport out via proton antiport (periplasm)
   Fe2+ [cytosol] + H+ [periplasm] → H+ [cytosol] + Fe2+ [periplasm]
   Genes: WP_087209394.1

13. Iron (II) transport via ABC system (periplasm)
   ATP [cytosol] + H2O [cytosol] + Fe2+ [periplasm] → ADP [cytosol] + Fe2+ [cytosol] + H+ [cytosol] + Phosphate [cytosol]
   Genes: WP_087207021.1

14. Ferroxidase, EC 1.16.3.1
   4 Fe2+ + 4 H+ + O2 → 4 Fe3+ + 2 H2O  (periplasm)
   Genes: WP_087205726.1

15. Iron (III) transport via ABC system (periplasm to cytoplasm), EC 3.6.3.30
   ATP [cytosol] + H2O [cytosol] + Fe3+ [periplasm] → ADP [cytosol] + Fe3+ [cytosol] + H+ [cytosol] + Phosphate [cytosol]
   Genes: WP_087207342.1 and WP_087208019.1 and WP_087210466.1

16. Enterochelin transport (secretion periplasm)
   Enterochelin [periplasm] + H+ [periplasm] → H+ [cytosol] + Enterochelin [extracellular space]
   Genes: WP_087209159.1

17. Magnesium (Mg+2) ABC transporter (ubtake, periplasm), EC 3.6.3.2
   ATP [cytosol] + H2O [cytosol] + Magnesium [periplasm] → ADP [cytosol] + H+ [cytosol] + Magnesium [cytosol] + Phosphate [cytosol]
   Genes: WP_087206513.1

18. Manganese (Mn+2) transport out via proton antiport (periplasm)
   Mn2+ [cytosol] + H+ [periplasm] → H+ [cytosol] + Mn2+ [periplasm]
   Genes: WP_087209394.1

19. Molybdate transport via ABC system (periplasm), EC 3.6.3.29
   ATP [cytosol] + H2O [cytosol] + Molybdate [periplasm] → ADP [cytosol] + H+ [cytosol] + Molybdate [cytosol] + Phosphate [cytosol]
   Genes: WP_087208427.1 and WP_087208429.1 and WP_087208431.1

20. Sodium transport out via proton antiport (cytoplasm to periplasm)
   Sodium [cytosol] + H+ [periplasm] → H+ [cytosol] + Sodium [periplasm]
   Genes: WP_087207097.1 or WP_087208218.1 or WP_087210009.1

21. Ammonia reversible transport (periplasm)
   Ammonium [periplasm] ⇌ Ammonium [cytosol]
   Genes: none (spontaneous)

22. Nitrate transport in via nitrite antiport (periplasm)
   Nitrite [cytosol] + Nitrate [periplasm] → Nitrate [cytosol] + Nitrite [periplasm]
   Genes: WP_087206651.1

23. O2 transport via diffusion (periplasm)
   O2 [periplasm] ⇌ O2 [cytosol]
   Genes: none (spontaneous)

24. Sulfate transport in via proton symport (periplasm to cytoplasm)
   H+ [periplasm] + Sulfate [periplasm] → H+ [cytosol] + Sulfate [cytosol]
   Genes: WP_087208817.1

25. Sulfate transport via ABC system (periplasm), EC 3.6.3.25
   ATP [cytosol] + H2O [cytosol] + Sulfate [periplasm] → ADP [cytosol] + H+ [cytosol] + Phosphate [cytosol] + Sulfate [cytosol]
   Genes: WP_087208427.1 and WP_087208429.1 and WP_087208431.1

26. Cadmium (Cd+2) transport out via proton antiport (periplasm)
   Cadmium [cytosol] + H+ [periplasm] → H+ [cytosol] + Cadmium [periplasm]
   Genes: WP_087209394.1

27. Cadmium (+2) transport in via permease (no H+)
   Cadmium [periplasm] → Cadmium [cytosol]

28. Cobalt II transport via ABC system periplasm I
   ATP [cytosol] + H2O [cytosol] + Co2+ [periplasm] → ADP [cytosol] + Co2+ [cytosol] + H+ [cytosol] + Phosphate [cytosol]
   Genes: WP_087209089.1 and WP_087209091.1 and WP_087209093.1

29. Cobalt (Co+2) transport out via proton antiport (periplasm)
   Co2+ [cytosol] + H+ [periplasm] → H+ [cytosol] + Co2+ [periplasm]
   Genes: WP_087209394.1

30. Potassium transport in via proton symport (periplasm)
   H+ [periplasm] + Potassium [periplasm] → H+ [cytosol] + Potassium [cytosol]
   Genes: WP_087207165.1 or (WP_087206589.1 and WP_087207165.1)

31. Potassium transport out via proton antiport (periplasm)
   Potassium [cytosol] + H+ [periplasm] → H+ [cytosol] + Potassium [periplasm]
   Genes: WP_087207097.1 or WP_087208218.1

32. Nickle (Ni+2) transport out via proton antiport (periplasm)
   Nickel [cytosol] + H+ [periplasm] → H+ [cytosol] + Nickel [periplasm]
   Genes: WP_087209394.1

33. Nickel transport via ABC system (uptake, periplasm), EC 3.6.3.24
   ATP [cytosol] + H2O [cytosol] + Nickel [periplasm] → ADP [cytosol] + H+ [cytosol] + Nickel [cytosol] + Phosphate [cytosol]
   Genes: WP_087209089.1 and WP_087209091.1 and WP_087209093.1

34. Zinc (Zn+2) transport out via proton antiport (periplasm)
   Zinc [cytosol] + H+ [periplasm] → H+ [cytosol] + Zinc [periplasm]
   Genes: WP_087209394.1

35. Zinc (Zn+2) transport via ABC system (periplasm), EC 3.6.3.5
   ATP [cytosol] + H2O [cytosol] + Zinc [periplasm] → ADP [cytosol] + H+ [cytosol] + Phosphate [cytosol] + Zinc [cytosol]
   Genes: WP_087208296.1 and WP_087208298.1 and WP_087208302.1

Genes: WP_087212873.1, WP_087209394.1, WP_087209089.1, WP_087209091.1, WP_087209093.1, WP_087205726.1, WP_087206179.1, WP_087207984.1, WP_087207021.1, WP_087207342.1, WP_087208019.1, WP_087210466.1, WP_087209159.1, WP_087207165.1, WP_087206589.1, WP_087207097.1, WP_087208218.1, WP_087206513.1, WP_087208427.1, WP_087208429.1, WP_087208431.1, WP_087210009.1, WP_087206651.1, WP_087208817.1, WP_087208296.1, WP_087208298.1, WP_087208302.1

Subsystem: Inorganic Ion Transport and Metabolism